# Sulfur cycle - Dyella telluris
KEGG pathway dtl01320
Organism: Dyella telluris (Prokaryotes > Bacteria > other Gammaproteobacteria > Dyella)
Projected from a reference pathway through KEGG orthologs, so not all of it need apply to this organism.
Class: Pathway map

Sulfur is one of the six most common chemical elements CHNOPS that constitute living organisms. This map shows a biogeochemical cycle of sulfur compounds and how different microorganisms are responsible for chemical transformations under different environments including atmospheric, hydrospheric and lithospheric environments. Details of chemical reactions and responsible enzymes are shown in map00920 for Sulfur metabolism. Here chemical transformations are represented by KEGG modules, including sulfur reduction from elemental sulfur to hydrogen sulfide by sulfur-reducing bacteria and archaea, sulfide oxidation from hydrogen sulfide to elemental sulfur by sulfur-oxidizing phototrophs, sulfur oxidataion from thiosulfate to sulfate by sulfur-oxidizing chemotrophs, dissimilatory sulfate reduction by sulfate-reducing bacteria and archaea, and assimilatory sulfate reduction by both prokaryotes and eukaryotes excluding animals.

Assimilatory sulfate reduction, sulfate => H2S (module M00176, complete in this genome):
(1) Sulfate => Adenylyl sulfate. ATP + Sulfate <=> Diphosphate + Adenylyl sulfate (R00529, EC 2.7.7.4). Catalysed by bifunctional enzyme CysN/CysC: cysC (H8F01_06200); sulfate adenylyltransferase subunit 2: cysD (H8F01_06205); sulfate adenylyltransferase: H8F01_17790.
(2) Adenylyl sulfate => 3'-Phosphoadenylyl sulfate. ATP + Adenylyl sulfate <=> ADP + 3'-Phosphoadenylyl sulfate (R00509, EC 2.7.1.25). Catalysed by bifunctional enzyme CysN/CysC: cysC.
(3) 3'-Phosphoadenylyl sulfate => Sulfite. Thioredoxin + 3'-Phosphoadenylyl sulfate <=> Thioredoxin disulfide + Sulfite + Adenosine 3',5'-bisphosphate (R02021, EC 1.8.4.8). Catalysed by phosphoadenosine phosphosulfate reductase: H8F01_17785.
(4) Sulfite => Hydrogen sulfide. Hydrogen sulfide + 3 NADP+ + 3 H2O <=> Sulfite + 3 NADPH + 3 H+ (R00858, EC 1.8.1.2). Catalysed by sulfite reductase (NADPH) flavoprotein alpha-component: H8F01_15375, H8F01_17775; sulfite reductase (NADPH) hemoprotein beta-component: cysI (H8F01_17780).

Further reactions:
  Hydrogen sulfide => L-Cysteine. O-Acetyl-L-serine + Hydrogen sulfide <=> L-Cysteine + Acetate (R00897, EC 2.5.1.47). Catalysed by cysteine synthase: H8F01_01090, cysK (H8F01_17805).

Modules complete in this genome:
  Assimilatory sulfate reduction, sulfate => H2S (M00176)
